Metabolic pathways - Methanobacterium sp. BRmetb2 (part 3 of 4)
KEGG pathway mett01100
Organism: Methanobacterium sp. BRmetb2 (Prokaryotes > Archaea > Methanobacteriota > Methanobacterium)
The steps and any description are KEGG's general ones. This genome's genes are matched to them by orthology.

Coenzyme A biosynthesis, archaea, 2-oxoisovalerate => 4-phosphopantoate => CoA (module M00914, partly present)
(1) 3-Methyl-2-oxobutanoic acid <=> 2-Dehydropantoate. Reaction R01226. No gene is listed for this step.
(2) 2-Dehydropantoate <=> (R)-Pantoate. Reaction R02472. No gene is listed for this step.
(3) (R)-Pantoate <=> (R)-4-Phosphopantoate. ATP + (R)-Pantoate <=> ADP + (R)-4-Phosphopantoate (R09378, EC 2.7.1.169). Catalysed by pantoate kinase: CIT01_09470.
(4) (R)-4-Phosphopantoate <=> D-4'-Phosphopantothenate. ATP + (R)-4-Phosphopantoate + beta-Alanine <=> AMP + Diphosphate + D-4'-Phosphopantothenate (R09379, EC 6.3.2.36). Catalysed by 4-phosphopantoate---beta-alanine ligase: CIT01_00575.
(5) D-4'-Phosphopantothenate <=> (R)-4'-Phosphopantothenoyl-L-cysteine. CTP + D-4'-Phosphopantothenate + L-Cysteine <=> CMP + Diphosphate + (R)-4'-Phosphopantothenoyl-L-cysteine (R04231, EC 6.3.2.5). Catalysed by phosphopantothenoylcysteine decarboxylase / phosphopantothenate---cysteine ligase: coaBC (CIT01_04005).
(6) (R)-4'-Phosphopantothenoyl-L-cysteine <=> Pantetheine 4'-phosphate. (R)-4'-Phosphopantothenoyl-L-cysteine <=> Pantetheine 4'-phosphate + CO2 (R03269, EC 4.1.1.36). Catalysed by phosphopantothenoylcysteine decarboxylase / phosphopantothenate---cysteine ligase: coaBC.
(7) Pantetheine 4'-phosphate <=> Dephospho-CoA. ATP + Pantetheine 4'-phosphate <=> Diphosphate + Dephospho-CoA (R03035, EC 2.7.7.3). Catalysed by pantetheine-phosphate adenylyltransferase: CIT01_08545.
(8) Dephospho-CoA <=> CoA. GTP + Dephospho-CoA <=> GDP + CoA (R12608, EC 2.7.1.237). Catalysed by GTP-dependent dephospho-CoA kinase: CIT01_10250.

Shikimate pathway, phosphoenolpyruvate + erythrose-4P => chorismate (module M00022, partly present)
(1) Phosphoenolpyruvate + D-Erythrose 4-phosphate <=> 2-Dehydro-3-deoxy-D-arabino-heptonate 7-phosphate. Reaction R01826. No gene is listed for this step.
(2) 2-Dehydro-3-deoxy-D-arabino-heptonate 7-phosphate <=> 3-Dehydroquinate. Reaction R03083. No gene is listed for this step.
(3) 3-Dehydroquinate <=> 3-Dehydroshikimate. 3-Dehydroquinate <=> 3-Dehydroshikimate + H2O (R03084, EC 4.2.1.10). Catalysed by 3-dehydroquinate dehydratase I: aroD (CIT01_10415).
(4) 3-Dehydroshikimate <=> Shikimate. Shikimate + NADP+ <=> 3-Dehydroshikimate + NADPH + H+ (R02413, EC 1.1.1.25). Catalysed by shikimate dehydrogenase: aroE (CIT01_10370).
(5) Shikimate <=> Shikimate 3-phosphate. ATP + Shikimate <=> ADP + Shikimate 3-phosphate (R02412, EC 2.7.1.71). Catalysed by shikimate kinase: CIT01_01800.
(6) Shikimate 3-phosphate <=> 5-O-(1-Carboxyvinyl)-3-phosphoshikimate. Phosphoenolpyruvate + Shikimate 3-phosphate <=> Orthophosphate + 5-O-(1-Carboxyvinyl)-3-phosphoshikimate (R03460, EC 2.5.1.19). Catalysed by 3-phosphoshikimate 1-carboxyvinyltransferase: aroA (CIT01_01575).
(7) 5-O-(1-Carboxyvinyl)-3-phosphoshikimate <=> Chorismate. 5-O-(1-Carboxyvinyl)-3-phosphoshikimate <=> Chorismate + Orthophosphate (R01714, EC 4.2.3.5). Catalysed by chorismate synthase: CIT01_01650.

Riboflavin biosynthesis, fungi, GTP => riboflavin/FMN/FAD (module M00911, partly present)
(1) GTP <=> 2,5-Diamino-6-(5-phospho-D-ribosylamino)pyrimidin-4(3H)-one. Reaction R00425. No gene is listed for this step.
(2) 2,5-Diamino-6-(5-phospho-D-ribosylamino)pyrimidin-4(3H)-one => 2,5-Diamino-6-(5-phospho-D-ribitylamino)pyrimidin-4(3H)-one. 2,5-Diamino-6-(5-phospho-D-ribosylamino)pyrimidin-4(3H)-one + NADH + H+ <=> 2,5-Diamino-6-(5-phospho-D-ribitylamino)pyrimidin-4(3H)-one + NAD+ (R09375, EC 1.1.1.302). Catalysed by 2,5-diamino-6-(ribosylamino)-4(3H)-pyrimidinone 5'-phosphate reductase: CIT01_04545, CIT01_09480. Alternatively: 2,5-Diamino-6-(5-phospho-D-ribosylamino)pyrimidin-4(3H)-one + NADPH + H+ <=> 2,5-Diamino-6-(5-phospho-D-ribitylamino)pyrimidin-4(3H)-one + NADP+ (R09376, EC 1.1.1.302). Catalysed by 2,5-diamino-6-(ribosylamino)-4(3H)-pyrimidinone 5'-phosphate reductase: CIT01_04545, CIT01_09480.
(3) 2,5-Diamino-6-(5-phospho-D-ribitylamino)pyrimidin-4(3H)-one <=> 5-Amino-6-(5'-phospho-D-ribitylamino)uracil. Reaction R09377. No gene is listed for this step.
(4) 5-Amino-6-(5'-phospho-D-ribitylamino)uracil <=> 5-Amino-6-(1-D-ribitylamino)uracil. Reaction R07280. No gene is listed for this step.
(5) New starting compound: D-Ribulose 5-phosphate <=> L-3,4-Dihydroxybutan-2-one 4-phosphate. D-Ribulose 5-phosphate <=> L-3,4-Dihydroxybutan-2-one 4-phosphate + Formate (R07281, EC 4.1.99.12). Catalysed by 3,4-dihydroxy 2-butanone 4-phosphate synthase: ribB (CIT01_05845).
(6) 5-Amino-6-(1-D-ribitylamino)uracil + L-3,4-Dihydroxybutan-2-one 4-phosphate <=> 6,7-Dimethyl-8-(D-ribityl)lumazine. 5-Amino-6-(1-D-ribitylamino)uracil + L-3,4-Dihydroxybutan-2-one 4-phosphate <=> 6,7-Dimethyl-8-(D-ribityl)lumazine + 2 H2O + Orthophosphate (R04457, EC 2.5.1.78). Catalysed by 6,7-dimethyl-8-ribityllumazine synthase: CIT01_05320.
(7) 6,7-Dimethyl-8-(D-ribityl)lumazine <=> Riboflavin. 2 6,7-Dimethyl-8-(D-ribityl)lumazine <=> Riboflavin + 5-Amino-6-(1-D-ribitylamino)uracil (R00066, EC 2.5.1.9). Catalysed by riboflavin synthase: CIT01_10015.
(8) Riboflavin <=> FMN. Reaction R00549. No gene is listed for this step.
(9) FMN <=> FAD. ATP + FMN <=> Diphosphate + FAD (R00161, EC 2.7.7.2). Catalysed by FAD synthetase: CIT01_02040.

Methanofuran biosynthesis (module M00935, partly present)
(1) D-Glyceraldehyde 3-phosphate <=> (5-Formylfuran-3-yl)methyl phosphate. (5-Formylfuran-3-yl)methyl phosphate + Orthophosphate + 2 H2O <=> 2 D-Glyceraldehyde 3-phosphate (R10935, EC 4.2.3.153). Catalysed by (5-formylfuran-3-yl)methyl phosphate synthase: CIT01_09980.
(2) (5-Formylfuran-3-yl)methyl phosphate <=> [5-(Aminomethyl)furan-3-yl]methyl phosphate. Reaction R11038. No gene is listed for this step.
(3) [5-(Aminomethyl)furan-3-yl]methyl phosphate <=> [5-(Aminomethyl)furan-3-yl]methyl diphosphate. [5-(Aminomethyl)furan-3-yl]methyl phosphate + ATP <=> [5-(Aminomethyl)furan-3-yl]methyl diphosphate + ADP (R11039, EC 2.7.4.31). Catalysed by 5-(aminomethyl)-3-furanmethanol phosphate kinase: CIT01_07175.
(4) New starting compound: L-Tyrosine <=> Tyramine. L-Tyrosine <=> Tyramine + CO2 (R00736, EC 4.1.1.25). Catalysed by tyrosine decarboxylase / aspartate 1-decarboxylase: CIT01_03490.
(5) Tyramine <=> gamma-Glutamyltyramine. ATP + Tyramine + L-Glutamate <=> ADP + Orthophosphate + gamma-Glutamyltyramine (R10902, EC 6.3.4.24). Catalysed by tyramine---L-glutamate ligase: CIT01_01990.
(6) [5-(Aminomethyl)furan-3-yl]methyl diphosphate + gamma-Glutamyltyramine <=> (4-{4-[2-(gamma-L-Glutamylamino)ethyl]phenoxymethyl}furan-2-yl)methanamine. [5-(Aminomethyl)furan-3-yl]methyl diphosphate + gamma-Glutamyltyramine <=> (4-{4-[2-(gamma-L-Glutamylamino)ethyl]phenoxymethyl}furan-2-yl)methanamine + Diphosphate (R11040, EC 2.5.1.131). Catalysed by (4-(4-[2-(gamma-L-glutamylamino)ethyl]phenoxymethyl)furan-2-yl)methanamine synthase: CIT01_01985.

Guanine ribonucleotide biosynthesis, IMP => GDP,GTP (module M00050, partly present)
(1) IMP <=> Xanthosine 5'-phosphate. IMP + NAD+ + H2O <=> Xanthosine 5'-phosphate + NADH + H+ (R01130, EC 1.1.1.205). Catalysed by IMP dehydrogenase: CIT01_09975.
(2) Xanthosine 5'-phosphate <=> GMP. ATP + Xanthosine 5'-phosphate + Ammonia <=> AMP + Diphosphate + GMP (R01230, EC 6.3.5.2). Catalysed by GMP synthase (glutamine-hydrolysing): CIT01_01300, CIT01_01305. Alternatively: ATP + Xanthosine 5'-phosphate + L-Glutamine + H2O <=> AMP + Diphosphate + GMP + L-Glutamate (R01231, EC 6.3.5.2). Catalysed by GMP synthase (glutamine-hydrolysing): CIT01_01300, CIT01_01305.
(3) GMP <=> GDP. Reaction R00332. No gene is listed for this step.
(4) GDP <=> GTP. ATP + GDP <=> ADP + GTP (R00330, EC 2.7.4.6). Catalysed by nucleoside-diphosphate kinase: CIT01_10290.

Phenylalanine biosynthesis, chorismate => phenylpyruvate => phenylalanine (module M00024, partly present)
(1) Chorismate <=> Prephenate (R01715, EC 5.4.99.5). Catalysed by chorismate mutase: CIT01_01795.
(2) Prephenate <=> Phenylpyruvate. Prephenate <=> Phenylpyruvate + H2O + CO2 (R01373, EC 4.2.1.51). Catalysed by prephenate dehydratase: CIT01_04055.
(3) Phenylpyruvate <=> L-Phenylalanine. L-Phenylalanine + 2-Oxoglutarate <=> Phenylpyruvate + L-Glutamate (R00694, EC 2.6.1.1, 2.6.1.9). Catalysed by aspartate aminotransferase: CIT01_08535; histidinol-phosphate aminotransferase: CIT01_06525.

Tyrosine biosynthesis, chorismate => HPP => tyrosine (module M00025, partly present)
(1) Chorismate <=> Prephenate. Reaction R01715 (CIT01_01795), as in step 1 of module M00024.
(2) Prephenate <=> 3-(4-Hydroxyphenyl)pyruvate. Prephenate + NAD+ <=> 3-(4-Hydroxyphenyl)pyruvate + CO2 + NADH + H+ (R01728, EC 1.3.1.12). Catalysed by prephenate dehydrogenase: CIT01_06875.
(3) 3-(4-Hydroxyphenyl)pyruvate <=> L-Tyrosine. L-Tyrosine + 2-Oxoglutarate <=> 3-(4-Hydroxyphenyl)pyruvate + L-Glutamate (R00734, EC 2.6.1.1, 2.6.1.9). Catalysed by aspartate aminotransferase: CIT01_08535; histidinol-phosphate aminotransferase: CIT01_06525.

Coenzyme F430 biosynthesis, sirohydrochlorin => coenzyme F430 (module M00836, partly present)
(1) Sirohydrochlorin <=> Nickel-sirohydrochlorin. Sirohydrochlorin + Nickel(2+) <=> Nickel-sirohydrochlorin + 2 H+ (R11626, EC 4.99.1.11). Catalysed by sirohydrochlorin cobalto/nickelchelatase: CIT01_05355, CIT01_09230.
(2) Nickel-sirohydrochlorin <=> Nickel-sirohydrochlorin a,c-diamide. Reaction R11627. No gene is listed for this step.
(3) Nickel-sirohydrochlorin a,c-diamide <=> 15,17(3)-Seco-F430-17(3)-acid. ATP + Nickel-sirohydrochlorin a,c-diamide + 3 Reduced acceptor + H2O <=> ADP + Orthophosphate + 15,17(3)-Seco-F430-17(3)-acid + 3 Acceptor (R11628, EC 6.3.3.7). Catalysed by Ni-sirohydrochlorin a,c-diamide reductive cyclase subunit CfbC: nifH (CIT01_00825); Ni-sirohydrochlorin a,c-diamide reductive cyclase subunit CfbD: CIT01_06000.
(4) 15,17(3)-Seco-F430-17(3)-acid <=> Coenzyme F430. 15,17(3)-Seco-F430-17(3)-acid + ATP <=> Coenzyme F430 + ADP + Orthophosphate (R11629, EC 6.4.1.9). Catalysed by coenzyme F430 synthetase: CIT01_02205.

UDP-GalNAcA biosynthesis, UDP-GlcNAc => UDP-GalNAcA (module M01036, partly present)
(1) UDP-N-acetyl-alpha-D-glucosamine <=> UDP-N-acetyl-2-amino-2-deoxy-D-glucuronate. UDP-N-acetyl-alpha-D-glucosamine + 2 NAD+ + H2O <=> UDP-N-acetyl-2-amino-2-deoxy-D-glucuronate + 2 NADH + 2 H+ (R00421, EC 1.1.1.136). Catalysed by UDP-N-acetyl-D-glucosamine dehydrogenase: CIT01_00340.
(2) UDP-N-acetyl-2-amino-2-deoxy-D-glucuronate <=> UDP-N-acetyl-D-galactosaminuronic acid (R08706, EC 5.1.3.45). Catalysed by UDP-N-acetylglucosamine/UDP-N-acetyl-alpha-D-glucosaminouronate 4-epimerase: CIT01_00345.
(3) From the substrate of step 1: UDP-N-acetyl-alpha-D-glucosamine <=> UDP-N-acetyl-D-galactosamine (R00418, EC 5.1.3.7). Catalysed by UDP-N-acetylglucosamine/UDP-N-acetyl-alpha-D-glucosaminouronate 4-epimerase: CIT01_00345.
(4) UDP-N-acetyl-D-galactosamine <=> UDP-N-acetyl-D-galactosaminuronic acid. Reaction R06894. No gene is listed for this step.

GDP-D-Rha4N biosynthesis, Fru-6P => GDP-D-Rha4N (module M01006, partly present)
(1) D-Fructose 6-phosphate <=> D-Mannose 6-phosphate. Reaction R00772. No gene is listed for this step.
(2) D-Mannose 6-phosphate <=> D-Mannose 1-phosphate (R01818, EC 5.4.2.8). Catalysed by phosphomannomutase / phosphoglucomutase: CIT01_02010, glmM (CIT01_06505).
(3) D-Mannose 1-phosphate <=> GDP-mannose. GTP + D-Mannose 1-phosphate <=> Diphosphate + GDP-mannose (R00885, EC 2.7.7.13). Catalysed by mannose-1-phosphate guanylyltransferase: CIT01_02015.
(4) GDP-mannose <=> GDP-4-dehydro-6-deoxy-D-mannose. GDP-mannose <=> GDP-4-dehydro-6-deoxy-D-mannose + H2O (R00888, EC 4.2.1.47). Catalysed by GDPmannose 4,6-dehydratase: CIT01_00085.
(5) GDP-4-dehydro-6-deoxy-D-mannose <=> GDP-4-amino-4,6-dideoxy-alpha-D-mannose. Reaction R10460. No gene is listed for this step.

UDP-GalNAc biosynthesis, Fru-6P => UDP-GalNAc (module M01002, partly present)
(1) D-Fructose 6-phosphate <=> D-Glucosamine 6-phosphate. Reaction R00768 (CIT01_07815, glmS), as in step 1 of module M00909.
(2) D-Glucosamine 6-phosphate <=> D-Galactosamine 6-phosphate. Reaction R12220. No gene is listed for this step.
(3) D-Galactosamine 6-phosphate <=> alpha-D-Galactosamine 1-phosphate. Reaction R12221. No gene is listed for this step.
(4) alpha-D-Galactosamine 1-phosphate <=> N-Acetyl-alpha-D-galactosamine 1-phosphate. Acetyl-CoA + alpha-D-Galactosamine 1-phosphate <=> CoA + N-Acetyl-alpha-D-galactosamine 1-phosphate (R12242, EC 2.3.1.276). Catalysed by UDP-N-acetylglucosamine diphosphorylase / glucose-1-phosphate thymidylyltransferase / UDP-N-acetylgalactosamine diphosphorylase / glucosamine-1-phosphate N-acetyltransferase / galactosamine-1-phosphate N-acetyltransferase: CIT01_06535.
(5) N-Acetyl-alpha-D-galactosamine 1-phosphate <=> UDP-N-acetyl-D-galactosamine. UTP + N-Acetyl-alpha-D-galactosamine 1-phosphate <=> Diphosphate + UDP-N-acetyl-D-galactosamine (R10183, EC 2.7.7.83). Catalysed by UDP-N-acetylglucosamine diphosphorylase / glucose-1-phosphate thymidylyltransferase / UDP-N-acetylgalactosamine diphosphorylase / glucosamine-1-phosphate N-acetyltransferase / galactosamine-1-phosphate N-acetyltransferase: CIT01_06535.

Serine biosynthesis, glycerate-3P => serine (module M00020, partly present)
(1) 3-Phospho-D-glycerate <=> 3-Phosphonooxypyruvate. 3-Phospho-D-glycerate + NAD+ <=> 3-Phosphonooxypyruvate + NADH + H+ (R01513, EC 1.1.1.95). Catalysed by D-3-phosphoglycerate dehydrogenase / 2-oxoglutarate reductase: CIT01_02600.
(2) 3-Phosphonooxypyruvate <=> O-Phospho-L-serine. Reaction R04173. No gene is listed for this step.
(3) O-Phospho-L-serine <=> L-Serine. O-Phospho-L-serine + H2O <=> L-Serine + Orthophosphate (R00582, EC 3.1.3.3). Catalysed by phosphoserine phosphatase: serB (CIT01_06810).

GABA (gamma-Aminobutyrate) shunt (module M00027, partly present)
(1) L-Glutamate <=> 4-Aminobutanoate. L-Glutamate <=> 4-Aminobutanoate + CO2 (R00261, EC 4.1.1.15). Catalysed by glutamate decarboxylase: CIT01_03255, CIT01_05680.
(2) 4-Aminobutanoate <=> Succinate semialdehyde. 4-Aminobutanoate + 2-Oxoglutarate <=> Succinate semialdehyde + L-Glutamate (R01648, EC 2.6.1.19). Catalysed by 4-aminobutyrate aminotransferase: CIT01_04890.
(3) Succinate semialdehyde <=> Succinate. Reaction R00713 or R00714. No gene is listed for this step.

Polyamine biosynthesis, arginine => agmatine => putrescine => spermidine (module M00133, partly present)
(1) L-Arginine <=> Agmatine. L-Arginine <=> Agmatine + CO2 (R00566, EC 4.1.1.19). Catalysed by arginine decarboxylase: CIT01_02190.
(2) Agmatine <=> Putrescine. Agmatine + H2O <=> Putrescine + Urea (R01157, EC 3.5.3.11). Catalysed by agmatinase: speB (CIT01_02180).
(3) New starting compound: S-Adenosyl-L-methionine <=> S-Adenosylmethioninamine. Reaction R00178. No gene is listed for this step.
(4) S-Adenosylmethioninamine + Putrescine <=> Spermidine. Reaction R01920. No gene is listed for this step.

UDP-Glc biosynthesis, Glc => UDP-Glc (module M00549, partly present)
(1) alpha-D-Glucose <=> alpha-D-Glucose 6-phosphate. Reaction R01786 or R02189. No gene is listed for this step.
(2) alpha-D-Glucose 6-phosphate <=> D-Glucose 1-phosphate. D-Glucose 1-phosphate <=> alpha-D-Glucose 6-phosphate (R00959, EC 5.4.2.2). Catalysed by phosphomannomutase / phosphoglucomutase: CIT01_02010, glmM.
(3) D-Glucose 1-phosphate <=> UDP-glucose. UTP + D-Glucose 1-phosphate <=> Diphosphate + UDP-glucose (R00289, EC 2.7.7.9). Catalysed by UTP--glucose-1-phosphate uridylyltransferase: galU (CIT01_00775).

Further reactions
  3-Oxohexanoyl-CoA <=> Butanoyl-CoA + Acetyl-CoA. Acetyl-CoA + Butanoyl-CoA <=> CoA + 3-Oxohexanoyl-CoA (R01177, EC 2.3.1.9). Catalysed by acetyl-CoA C-acetyltransferase: CIT01_01710.
  2-Hydroxymuconate <=> gamma-Oxalocrotonate (R03966, EC 5.3.2.6). Catalysed by 4-oxalocrotonate tautomerase: CIT01_06700.
  2-Hydroxy-5-methyl-cis,cis-muconate <=> 2-Oxo-5-methyl-cis-muconate (R05389, EC 5.3.2.6). Catalysed by 4-oxalocrotonate tautomerase: CIT01_06700.
  Dolichyl phosphate <=> N-Acetyl-D-glucosaminyldiphosphodolichol. UDP-N-acetyl-alpha-D-glucosamine + Dolichyl phosphate <=> UMP + N-Acetyl-D-glucosaminyldiphosphodolichol (R05969, EC 2.7.8.15). Catalysed by UDP-N-acetylglucosamine--dolichyl-phosphate N-acetylglucosaminephosphotransferase: CIT01_09405.
  Pyruvate <=> Phosphoenolpyruvate. ATP + Pyruvate + H2O <=> AMP + Phosphoenolpyruvate + Orthophosphate (R00199, EC 2.7.9.2). Catalysed by pyruvate, water dikinase: CIT01_02035, CIT01_03495.
  2-Oxoglutarate <=> L-Glutamate. L-Glutamate + NADP+ + H2O <=> 2-Oxoglutarate + Ammonia + NADPH + H+ (R00248, EC 1.4.1.4). Catalysed by glutamate dehydrogenase (NADP+): CIT01_09125.
  7,8-Dihydroneopterin <=> 6-(Hydroxymethyl)-7,8-dihydropterin. 7,8-Dihydroneopterin <=> Glycolaldehyde + 6-(Hydroxymethyl)-7,8-dihydropterin (R03504, EC 4.1.2.25). Catalysed by dihydroneopterin aldolase: CIT01_02900.
  6-(Hydroxymethyl)-7,8-dihydropterin <=> 6-Hydroxymethyl-7,8-dihydropterin diphosphate. ATP + 6-(Hydroxymethyl)-7,8-dihydropterin <=> AMP + 6-Hydroxymethyl-7,8-dihydropterin diphosphate (R03503, EC 2.7.6.3). Catalysed by 2-amino-4-hydroxy-6-hydroxymethyldihydropteridine diphosphokinase: CIT01_06660.
  L-Methionine <=> S-Adenosyl-L-methionine. Orthophosphate + Diphosphate + S-Adenosyl-L-methionine <=> ATP + L-Methionine + H2O (R00177, EC 2.5.1.6). Catalysed by S-adenosylmethionine synthetase: CIT01_05250.
  S-Methyl-5-thio-D-ribose 1-phosphate <=> S-Methyl-5-thio-D-ribulose 1-phosphate (R04420, EC 5.3.1.23). Catalysed by methylthioribose-1-phosphate isomerase: mtnA (CIT01_08410).
  L-2-Aminoadipate <=> 2-Oxoadipate. L-2-Aminoadipate + 2-Oxoglutarate <=> 2-Oxoadipate + L-Glutamate (R01939, EC 2.6.1.39). Catalysed by 2-aminoadipate transaminase: CIT01_08525.
  Glycine <=> L-Serine. 5,10-Methylenetetrahydrofolate + Glycine + H2O <=> Tetrahydrofolate + L-Serine (R00945, EC 2.1.2.1). Catalysed by glycine hydroxymethyltransferase: CIT01_05270.
  2-Phosphoglycolate <=> Glycolate. 2-Phosphoglycolate + H2O <=> Glycolate + Orthophosphate (R01334, EC 3.1.3.18). Catalysed by phosphoglycolate phosphatase: CIT01_03235.
  Glyoxylate + L-Glutamate <=> 2-Oxoglutarate + Glycine. Glycine + 2-Oxoglutarate <=> Glyoxylate + L-Glutamate (R00372, EC 2.6.1.-). Catalysed by 2-aminoadipate transaminase: CIT01_08525.
  Glyoxylate <=> Glycine. L-Alanine + Glyoxylate <=> Pyruvate + Glycine (R00369, EC 2.6.1.-). Catalysed by 2-aminoadipate transaminase: CIT01_08525.
  Glycine <=> Ammonia. Glycine + Tetrahydrofolate + NAD+ <=> 5,10-Methylenetetrahydrofolate + Ammonia + CO2 + NADH + H+ (R01221, EC 1.4.1.27). Catalysed by dihydrolipoyl dehydrogenase: CIT01_06910.
  D-Ribulose 1-phosphate <=> Glycerone phosphate. D-Ribulose 1-phosphate <=> Glycerone phosphate + Glycolaldehyde (R12696, EC 4.1.2.17). Catalysed by L-fuculose-phosphate aldolase: CIT01_05405.
  Adenylyl-[sulfur-carrier protein] <=> Thiocarboxy-[sulfur-carrier protein]. [Enzyme]-S-sulfanylcysteine + Adenylyl-[sulfur-carrier protein] + Reduced acceptor <=> AMP + Thiocarboxy-[sulfur-carrier protein] + [Enzyme]-cysteine + Acceptor (R07461, EC 2.8.1.4). Catalysed by tRNA uracil 4-sulfurtransferase: thiI (CIT01_07100).
  1,4-Dihydroxy-2-naphthoate + all-trans-Polyprenyl diphosphate <=> Demethylmenaquinol. all-trans-Polyprenyl diphosphate + 1,4-Dihydroxy-2-naphthoate <=> Demethylmenaquinol + Diphosphate + CO2 (R10757, EC 2.5.1.74). Catalysed by 1,4-dihydroxy-2-naphthoate polyprenyltransferase: CIT01_10620.
  4-Hydroxy-3-polyprenylbenzoate <=> 2-Polyprenylphenol. 2-Polyprenylphenol + CO2 <=> 4-Hydroxy-3-polyprenylbenzoate (R04985, EC 4.1.1.98). Catalysed by flavin prenyltransferase: CIT01_09950.
  UDP-glucose <=> UDP-glucuronate. UDP-glucose + H2O + 2 NAD+ <=> UDP-glucuronate + 2 NADH + 2 H+ (R00286, EC 1.1.1.22). Catalysed by UDPglucose 6-dehydrogenase: CIT01_07760.
  N-Succinyl-2-L-amino-6-oxoheptanedioate <=> N-Succinyl-LL-2,6-diaminoheptanedioate. N-Succinyl-LL-2,6-diaminoheptanedioate + 2-Oxoglutarate <=> N-Succinyl-2-L-amino-6-oxoheptanedioate + L-Glutamate (R04475, EC 2.6.1.17). Catalysed by acetylornithine/N-succinyldiaminopimelate aminotransferase: CIT01_04920.
  Adenosyl cobyrinate a,c diamide <=> Adenosyl cobyrinate hexaamide. Adenosyl cobyrinate a,c diamide + 4 L-Glutamine + 4 ATP + 4 H2O <=> Adenosyl cobyrinate hexaamide + 4 L-Glutamate + 4 Orthophosphate + 4 ADP (R05225, EC 6.3.5.10). Catalysed by adenosylcobyric acid synthase: cobQ (CIT01_01430).
  Adenosyl cobyrinate hexaamide <=> Adenosyl cobinamide. ATP + Adenosyl cobyrinate hexaamide + (R)-1-Aminopropan-2-ol <=> ADP + Orthophosphate + Adenosyl cobinamide (R07302, EC 6.3.1.10). Catalysed by adenosylcobinamide-phosphate synthase: CIT01_05420.
  Adenosyl cobyrinate hexaamide <=> Adenosyl cobinamide phosphate. Adenosyl cobyrinate hexaamide + D-1-Aminopropan-2-ol O-phosphate + ATP <=> Adenosyl cobinamide phosphate + ADP + Orthophosphate (R06529, EC 6.3.1.10). Catalysed by adenosylcobinamide-phosphate synthase: CIT01_05420.
  Adenosyl cobinamide phosphate <=> Adenosine-GDP-cobinamide. Adenosyl cobinamide phosphate + GTP <=> Adenosine-GDP-cobinamide + Diphosphate (R05222, EC 2.7.7.62). Catalysed by adenosylcobinamide-phosphate guanylyltransferase: CIT01_03580.
  Adenosine-GDP-cobinamide + alpha-Ribazole <=> Cobamide coenzyme. Cobamide coenzyme + GMP <=> Adenosine-GDP-cobinamide + alpha-Ribazole (R05223, EC 2.7.8.26). Catalysed by adenosylcobinamide-GDP ribazoletransferase: cobS (CIT01_03455).
  Phenylacetic acid <=> Phenylacetyl-CoA. ATP + Phenylacetic acid + CoA <=> AMP + Diphosphate + Phenylacetyl-CoA (R02539, EC 6.2.1.30). Catalysed by phenylacetate-CoA ligase: CIT01_08320, CIT01_09880.
  L-Leucine <=> 4-Methyl-2-oxopentanoate. L-Leucine + 2-Oxoglutarate <=> 4-Methyl-2-oxopentanoate + L-Glutamate (R01090, EC 2.6.1.42). Catalysed by branched-chain amino acid aminotransferase: CIT01_05490.
  Oxaloacetate <=> L-Aspartate. L-Aspartate + 2-Oxoglutarate <=> Oxaloacetate + L-Glutamate (R00355, EC 2.6.1.1). Catalysed by aspartate aminotransferase: CIT01_08535.
  Indoleglycerol phosphate <=> Indole. Indoleglycerol phosphate <=> Indole + D-Glyceraldehyde 3-phosphate (R02340, EC 4.2.1.20). Catalysed by tryptophan synthase alpha chain: trpA; tryptophan synthase beta chain: trpB; tryptophan synthase beta chain: CIT01_05695.
  Nitrogen <=> Ammonia. 16 ATP + Nitrogen + 8 Reduced ferredoxin + 8 H+ + 16 H2O <=> 16 Orthophosphate + 16 ADP + 8 Oxidized ferredoxin + 2 Ammonia + Hydrogen (R05185, EC 1.18.6.1). Catalysed by nitrogenase molybdenum-iron protein alpha chain: CIT01_06395; nitrogenase iron protein NifH: nifH (CIT01_06410); nitrogenase molybdenum-iron protein beta chain: CIT01_06390.
  7,8-Dihydroneopterin 3'-triphosphate <=> 6-Carboxy-5,6,7,8-tetrahydropterin. 7,8-Dihydroneopterin 3'-triphosphate + H2O <=> 6-Carboxy-5,6,7,8-tetrahydropterin + Acetaldehyde + Triphosphate (R09959, EC 4.1.2.50). Catalysed by 6-pyruvoyltetrahydropterin/6-carboxytetrahydropterin synthase: CIT01_04095.
  6-Carboxy-5,6,7,8-tetrahydropterin <=> 7-Carboxy-7-carbaguanine. 6-Carboxy-5,6,7,8-tetrahydropterin <=> 7-Carboxy-7-carbaguanine + Ammonia (R10002, EC 4.3.99.3). Catalysed by 7-carboxy-7-deazaguanine synthase: CIT01_04090.
  7-Carboxy-7-carbaguanine <=> 7-Cyano-7-carbaguanine. 2 ATP + Ammonia + 7-Carboxy-7-carbaguanine <=> 2 AMP + 2 Diphosphate + 7-Cyano-7-carbaguanine (R09978, EC 6.3.4.20). Catalysed by 7-cyano-7-deazaguanine synthase: queC (CIT01_03420).
  CO2 <=> Formate. Formate + NADP+ <=> CO2 + NADPH + H+ (R00134, EC 1.17.1.10). Catalysed by formate dehydrogenase (NADP+) alpha subunit: CIT01_06250.
  Tetrahydrofolate + Acetyl-CoA <=> CO + 5-Methyltetrahydrofolate. Tetrahydrofolate + Acetyl-CoA <=> 5-Methyltetrahydrofolate + CoA + CO (R10243, EC 2.1.1.258, 2.3.1.169). Catalysed by acetyl-CoA decarbonylase/synthase, CODH/ACS complex subunit delta: cdhD; acetyl-CoA decarbonylase/synthase, CODH/ACS complex subunit gamma: CIT01_07295.
  IMP <=> Inosine. IMP + H2O <=> Inosine + Orthophosphate (R01126, EC 3.1.3.5). Catalysed by 5'/3'-nucleotidase: CIT01_05505.
  AMP <=> Adenosine. AMP + H2O <=> Adenosine + Orthophosphate (R00183, EC 3.1.3.5). Catalysed by 5'/3'-nucleotidase: CIT01_05505.
  7,8-Dihydroneopterin 3'-triphosphate <=> 6-Pyruvoyltetrahydropterin. 7,8-Dihydroneopterin 3'-triphosphate <=> 6-Pyruvoyltetrahydropterin + Triphosphate (R04286, EC 4.2.3.12). Catalysed by 6-pyruvoyltetrahydropterin/6-carboxytetrahydropterin synthase: CIT01_04095.
  Ammonia <=> L-Glutamine. ATP + L-Glutamate + Ammonia <=> ADP + Orthophosphate + L-Glutamine (R00253, EC 6.3.1.2). Catalysed by glutamine synthetase: glnA (CIT01_06425), CIT01_08020.
  L-Aspartate <=> beta-Alanine. L-Aspartate <=> beta-Alanine + CO2 (R00489, EC 4.1.1.11, 4.1.1.15). Catalysed by glutamate decarboxylase: CIT01_03255, CIT01_05680; tyrosine decarboxylase / aspartate 1-decarboxylase: CIT01_03490.
  O-Phospho-L-homoserine <=> L-Threonine. O-Phospho-L-homoserine + H2O <=> L-Threonine + Orthophosphate (R01466, EC 4.2.3.1). Catalysed by threonine synthase: CIT01_10315.
  UDP-2,3-diacetamido-2,3-dideoxy-alpha-D-glucuronate <=> UDP-2,3-diacetamido-2,3-dideoxy-alpha-D-mannuronate (R09600, EC 5.1.3.23). Catalysed by UDP-GlcNAc3NAcA epimerase: CIT01_00335.
  1D-myo-Inositol 3-phosphate <=> myo-Inositol. 1D-myo-Inositol 3-phosphate + H2O <=> myo-Inositol + Orthophosphate (R01187, EC 3.1.3.25). Catalysed by myo-inositol-1(or 4)-monophosphatase: CIT01_02195.
  Dihydrolipoylprotein <=> Lipoylprotein. Dihydrolipoylprotein + NAD+ <=> Lipoylprotein + NADH + H+ (R03815, EC 1.8.1.4). Catalysed by dihydrolipoyl dehydrogenase: CIT01_06910.
  UDP-alpha-D-galactose <=> UDP-glucose. UDP-glucose <=> UDP-alpha-D-galactose (R00291, EC 5.1.3.2). Catalysed by UDP-glucose 4-epimerase: galE (CIT01_00765).
  2-Oxo-2,3-dihydrofuran-5-acetate <=> 3-Oxoadipate. 2-Oxo-2,3-dihydrofuran-5-acetate + H2O <=> 3-Oxoadipate (R02991, EC 3.1.1.24). Catalysed by 3-oxoadipate enol-lactonase: CIT01_07905.
  GMP <=> Guanosine. GMP + H2O <=> Guanosine + Orthophosphate (R01227, EC 3.1.3.5). Catalysed by 5'/3'-nucleotidase: CIT01_05505.
  4-Amino-5-hydroxymethyl-2-methylpyrimidine <=> 4-Amino-2-methyl-5-(phosphooxymethyl)pyrimidine. ATP + 4-Amino-5-hydroxymethyl-2-methylpyrimidine <=> ADP + 4-Amino-2-methyl-5-(phosphooxymethyl)pyrimidine (R03471, EC 2.7.1.49). Catalysed by hydroxymethylpyrimidine/phosphomethylpyrimidine kinase: thiD.
  4-Amino-5-hydroxymethyl-2-methylpyrimidine diphosphate + 4-Methyl-5-(2-phosphooxyethyl)thiazole <=> Thiamin monophosphate. 4-Amino-5-hydroxymethyl-2-methylpyrimidine diphosphate + 4-Methyl-5-(2-phosphooxyethyl)thiazole <=> Diphosphate + Thiamin monophosphate (R03223, EC 2.5.1.3). Catalysed by thiamine-phosphate diphosphorylase: CIT01_02140.
  Phosphatidylserine <=> Phosphatidylethanolamine. Phosphatidylserine <=> Phosphatidylethanolamine + CO2 (R02055, EC 4.1.1.65). Catalysed by phosphatidylserine decarboxylase: CIT01_02875.
  L-Arogenate <=> L-Phenylalanine. L-Arogenate <=> L-Phenylalanine + H2O + CO2 (R00691, EC 4.2.1.51). Catalysed by prephenate dehydratase: CIT01_04055.
  D-Glucose 1-phosphate <=> D-Glucose 6-phosphate (R08639, EC 5.4.2.2). Catalysed by phosphomannomutase / phosphoglucomutase: CIT01_02010, glmM.
  Hexadecanoic acid <=> Palmitoyl-CoA. ATP + Hexadecanoic acid + CoA <=> AMP + Palmitoyl-CoA + Diphosphate (R01280, EC 6.2.1.3). Catalysed by long-chain-fatty-acid---CoA ligase: CIT01_08070.
  Ubiquinone + NADH + H+ => Ubiquinol + NAD+. Ubiquinone + NADH + H+ + 4 H+ <=> Ubiquinol + NAD+ + 4 H+ (R11945, EC 7.1.1.2). Catalysed by NADH-quinone oxidoreductase subunit E: CIT01_06210; NADH-quinone oxidoreductase subunit F: CIT01_06215.
  D-Ribose 5-phosphate <=> 5-Phospho-alpha-D-ribose 1-diphosphate. ATP + D-Ribose 5-phosphate <=> AMP + 5-Phospho-alpha-D-ribose 1-diphosphate (R01049, EC 2.7.6.1). Catalysed by ribose-phosphate pyrophosphokinase: CIT01_01475.
  Thiosulfate <=> Sulfate. Thiosulfate + 5 H2O + 8 Ferricytochrome c <=> 2 Sulfate + 8 Ferrocytochrome c + 10 H+ (R10151). Catalysed by S-sulfosulfanyl-L-cysteine sulfohydrolase: CIT01_08160.
  ADP + Orthophosphate <=> ATP + H2O. ATP + H2O <=> ADP + Orthophosphate (R00086, EC 3.6.1.15). Catalysed by nucleoside-triphosphatase: CIT01_03220.
  D-Ribose 5-phosphate + D-Glyceraldehyde 3-phosphate + L-Glutamine <=> Pyridoxal phosphate. D-Ribose 5-phosphate + D-Glyceraldehyde 3-phosphate + L-Glutamine <=> Pyridoxal phosphate + L-Glutamate + 3 H2O + Orthophosphate (R10089, EC 4.3.3.6). Catalysed by pyridoxal 5'-phosphate synthase pdxS subunit: CIT01_00915; pyridoxal 5'-phosphate synthase pdxT subunit: CIT01_09715.
  2-Oxoadipate <=> Glutaryl-CoA. 2-Oxoadipate + CoA + NAD+ <=> Glutaryl-CoA + CO2 + NADH + H+ (R01933, EC 1.2.1.-). Catalysed by dihydrolipoyl dehydrogenase: CIT01_06910.
  3-Oxopropanoate <=> beta-Alanine. beta-Alanine + 2-Oxoglutarate <=> 3-Oxopropanoate + L-Glutamate (R00908, EC 2.6.1.19). Catalysed by 4-aminobutyrate aminotransferase: CIT01_04890.
  L-Glutamate <=> L-Glutamine. L-Glutamine + H2O <=> L-Glutamate + Ammonia (R00256, EC 3.5.1.2, 6.3.5.5). Catalysed by carbamoyl-phosphate synthase large subunit: CIT01_02710; carbamoyl-phosphate synthase small subunit: CIT01_02715; phosphoribosylformylglycinamidine synthase subunit PurQ / glutaminase: CIT01_09845.
  2-Oxoglutaramate <=> 2-Oxoglutarate. 2-Oxoglutaramate + H2O <=> 2-Oxoglutarate + Ammonia (R00269, EC 3.5.1.3). Catalysed by omega-amidase: CIT01_08025.
  (4R)-4-Hydroxy-2-oxoglutarate <=> L-erythro-4-Hydroxyglutamate. L-erythro-4-Hydroxyglutamate + 2-Oxoglutarate <=> (4R)-4-Hydroxy-2-oxoglutarate + L-Glutamate (R05052, EC 2.6.1.1). Catalysed by aspartate aminotransferase: CIT01_08535.
  Ammonia <=> Hydroxylamine. Ammonia + NAD+ + H2O <=> Hydroxylamine + NADH + H+ (R00143, EC 1.7.99.1). Catalysed by hydroxylamine reductase: hcp (CIT01_07980).
  Acetate <=> Acetyl adenylate. ATP + Acetate <=> Diphosphate + Acetyl adenylate (R00316, EC 6.2.1.1). Catalysed by acetyl-CoA synthetase: CIT01_01265, acs.
  Acetyl adenylate <=> Acetyl-CoA. Acetyl adenylate + CoA <=> AMP + Acetyl-CoA (R00236, EC 6.2.1.1). Catalysed by acetyl-CoA synthetase: CIT01_01265, acs.
  Pyruvate <=> Acetyl phosphate. Pyruvate + Orthophosphate + Oxygen <=> Acetyl phosphate + Hydrogen peroxide + CO2 (R00207, EC 1.2.3.3). Catalysed by pyruvate oxidase: CIT01_07000.
  L-Cysteate <=> 3-Sulfopyruvate. L-Cysteate + 2-Oxoglutarate <=> 3-Sulfopyruvate + L-Glutamate (R02433, EC 2.6.1.1). Catalysed by aspartate aminotransferase: CIT01_08535.
  Pyruvate <=> Mercaptopyruvate. Mercaptopyruvate + Thioredoxin <=> Hydrogen sulfide + Pyruvate + Thioredoxin disulfide (R03105, EC 2.8.1.2). Catalysed by thiosulfate/3-mercaptopyruvate sulfurtransferase: CIT01_07635.
  3-Sulfinylpyruvate <=> 3-Sulfino-L-alanine. 3-Sulfino-L-alanine + 2-Oxoglutarate <=> 3-Sulfinylpyruvate + L-Glutamate (R02619, EC 2.6.1.1). Catalysed by aspartate aminotransferase: CIT01_08535.
  3-Sulfino-L-alanine <=> Hypotaurine. 3-Sulfino-L-alanine <=> Hypotaurine + CO2 (R02466, EC 4.1.1.15). Catalysed by glutamate decarboxylase: CIT01_03255, CIT01_05680.
